Pathway: Purine metabolism - Salmonella enterica subsp. enterica serovar Pullorum
KEGG pathway seep00230
Organism: Salmonella enterica subsp. enterica serovar Pullorum (Prokaryotes > Bacteria > Enterobacteria > Salmonella)
The steps and any description are KEGG's general ones. This genome's genes are matched to them by orthology.
Class: Metabolism > Nucleotide metabolism

## De novo purine biosynthesis, PRPP + glutamine => IMP (module M00048, complete in this genome)
1. 5-Phospho-alpha-D-ribose 1-diphosphate + L-Glutamine => 5-Phosphoribosylamine. 5-Phosphoribosylamine + Diphosphate + L-Glutamate <=> L-Glutamine + 5-Phospho-alpha-D-ribose 1-diphosphate + H2O (R01072, EC 2.4.2.14). Catalysed by amidophosphoribosyltransferase: I137_02410.
2. 5-Phosphoribosylamine => 5'-Phosphoribosylglycinamide. ATP + 5-Phosphoribosylamine + Glycine <=> ADP + Orthophosphate + 5'-Phosphoribosylglycinamide (R04144, EC 6.3.4.13). Catalysed by phosphoribosylamine---glycine ligase: I137_16290.
3. 5'-Phosphoribosylglycinamide => 5'-Phosphoribosyl-N-formylglycinamide. 10-Formyltetrahydrofolate + 5'-Phosphoribosylglycinamide <=> Tetrahydrofolate + 5'-Phosphoribosyl-N-formylglycinamide (R04325, EC 2.1.2.2). Catalysed by phosphoribosylglycinamide formyltransferase 1: purN (I137_01705). Alternatively: Formate + ATP + 5'-Phosphoribosylglycinamide <=> ADP + Orthophosphate + 5'-Phosphoribosyl-N-formylglycinamide (R06974, EC 6.3.1.21). Catalysed by phosphoribosylglycinamide formyltransferase 2: I137_08010.
4. 5'-Phosphoribosyl-N-formylglycinamide => 2-(Formamido)-N1-(5'-phosphoribosyl)acetamidine. ATP + 5'-Phosphoribosyl-N-formylglycinamide + L-Glutamine + H2O <=> ADP + Orthophosphate + 2-(Formamido)-N1-(5'-phosphoribosyl)acetamidine + L-Glutamate (R04463, EC 6.3.5.3). Catalysed by phosphoribosylformylglycinamidine synthase: I137_01415.
5. 2-(Formamido)-N1-(5'-phosphoribosyl)acetamidine => Aminoimidazole ribotide. ATP + 2-(Formamido)-N1-(5'-phosphoribosyl)acetamidine <=> ADP + Orthophosphate + Aminoimidazole ribotide (R04208, EC 6.3.3.1). Catalysed by phosphoribosylformylglycinamidine cyclo-ligase: I137_01710.
6. Aminoimidazole ribotide => 5-Carboxyamino-1-(5-phospho-D-ribosyl)imidazole. ATP + Aminoimidazole ribotide + HCO3- <=> ADP + Orthophosphate + 5-Carboxyamino-1-(5-phospho-D-ribosyl)imidazole (R07404, EC 6.3.4.18). Catalysed by 5-(carboxyamino)imidazole ribonucleotide synthase: I137_11060.
7. 5-Carboxyamino-1-(5-phospho-D-ribosyl)imidazole <=> 1-(5-Phospho-D-ribosyl)-5-amino-4-imidazolecarboxylate (R07405, EC 5.4.99.18). Catalysed by 5-(carboxyamino)imidazole ribonucleotide mutase: purE (I137_11055).
8. 1-(5-Phospho-D-ribosyl)-5-amino-4-imidazolecarboxylate <=> 1-(5'-Phosphoribosyl)-5-amino-4-(N-succinocarboxamide)-imidazole. ATP + 1-(5-Phospho-D-ribosyl)-5-amino-4-imidazolecarboxylate + L-Aspartate <=> ADP + Orthophosphate + 1-(5'-Phosphoribosyl)-5-amino-4-(N-succinocarboxamide)-imidazole (R04591, EC 6.3.2.6). Catalysed by phosphoribosylaminoimidazole-succinocarboxamide synthase: I137_01775.
9. 1-(5'-Phosphoribosyl)-5-amino-4-(N-succinocarboxamide)-imidazole <=> 1-(5'-Phosphoribosyl)-5-amino-4-imidazolecarboxamide. 1-(5'-Phosphoribosyl)-5-amino-4-(N-succinocarboxamide)-imidazole <=> Fumarate + 1-(5'-Phosphoribosyl)-5-amino-4-imidazolecarboxamide (R04559, EC 4.3.2.2). Catalysed by adenylosuccinate lyase: I137_04750.
10. 1-(5'-Phosphoribosyl)-5-amino-4-imidazolecarboxamide => 1-(5'-Phosphoribosyl)-5-formamido-4-imidazolecarboxamide. 10-Formyltetrahydrofolate + 1-(5'-Phosphoribosyl)-5-amino-4-imidazolecarboxamide <=> Tetrahydrofolate + 1-(5'-Phosphoribosyl)-5-formamido-4-imidazolecarboxamide (R04560, EC 2.1.2.3). Catalysed by phosphoribosylaminoimidazolecarboxamide formyltransferase / IMP cyclohydrolase: purH (I137_16285).
11. 1-(5'-Phosphoribosyl)-5-formamido-4-imidazolecarboxamide <=> IMP. IMP + H2O <=> 1-(5'-Phosphoribosyl)-5-formamido-4-imidazolecarboxamide (R01127, EC 3.5.4.10). Catalysed by phosphoribosylaminoimidazolecarboxamide formyltransferase / IMP cyclohydrolase: purH.

## Guanine ribonucleotide biosynthesis, IMP => GDP,GTP (module M00050, complete in this genome)
1. IMP => Xanthosine 5'-phosphate. IMP + NAD+ + H2O <=> Xanthosine 5'-phosphate + NADH + H+ (R01130, EC 1.1.1.205). Catalysed by IMP dehydrogenase: I137_01670.
2. Xanthosine 5'-phosphate => GMP. ATP + Xanthosine 5'-phosphate + Ammonia <=> AMP + Diphosphate + GMP (R01230, EC 6.3.5.2). Catalysed by GMP synthase (glutamine-hydrolysing): guaA (I137_01675), I137_02005. Alternatively: ATP + Xanthosine 5'-phosphate + L-Glutamine + H2O <=> AMP + Diphosphate + GMP + L-Glutamate (R01231, EC 6.3.5.2). Catalysed by GMP synthase (glutamine-hydrolysing): guaA, I137_02005.
3. GMP <=> GDP. ATP + GMP <=> ADP + GDP (R00332, EC 2.7.4.8). Catalysed by guanylate kinase: gmk (I137_18340).
4. GDP <=> GTP. ATP + GDP <=> ADP + GTP (R00330, EC 2.7.4.6). Catalysed by nucleoside-diphosphate kinase: I137_01605.

## Adenine ribonucleotide biosynthesis, IMP => ADP,ATP (module M00049, complete in this genome)
1. IMP => N6-(1,2-Dicarboxyethyl)-AMP. GTP + IMP + L-Aspartate <=> GDP + Orthophosphate + N6-(1,2-Dicarboxyethyl)-AMP (R01135, EC 6.3.4.4). Catalysed by adenylosuccinate synthase: I137_20865.
2. N6-(1,2-Dicarboxyethyl)-AMP => AMP. N6-(1,2-Dicarboxyethyl)-AMP <=> Fumarate + AMP (R01083, EC 4.3.2.2). Catalysed by adenylosuccinate lyase: I137_04750.
3. AMP <=> ADP. ATP + AMP <=> 2 ADP (R00127, EC 2.7.4.3). Catalysed by adenylate kinase: adk (I137_11275).
4. ADP <=> ATP. ATP + NDP <=> ADP + Nucleoside triphosphate (R00331, EC 2.7.4.6). Catalysed by nucleoside-diphosphate kinase: I137_01605.

## Deoxyribonucleotide biosynthesis, ADP/GDP/CDP/UDP => dATP/dGTP/dCTP/dUTP (module M00053, complete in this genome)
1. ADP => dADP. dADP + Thioredoxin disulfide + H2O <=> Thioredoxin + ADP (R02017, EC 1.17.4.1). Catalysed by ribonucleoside-diphosphate reductase alpha chain: I137_02830, I137_13350; ribonucleoside-diphosphate reductase beta chain: I137_02825, I137_13355.
2. dADP <=> dATP. ATP + dADP <=> ADP + dATP (R01137, EC 2.7.4.6). Catalysed by nucleoside-diphosphate kinase: I137_01605.
3. New starting compound: GDP => dGDP. dGDP + Thioredoxin disulfide + H2O <=> GDP + Thioredoxin (R02019, EC 1.17.4.1). Catalysed by ribonucleoside-diphosphate reductase alpha chain: I137_02830, I137_13350; ribonucleoside-diphosphate reductase beta chain: I137_02825, I137_13355.
4. dGDP <=> dGTP. ATP + dGDP <=> ADP + dGTP (R01857, EC 2.7.4.6). Catalysed by nucleoside-diphosphate kinase: I137_01605.
5. New starting compound: CDP => dCDP. dCDP + Thioredoxin disulfide + H2O <=> Thioredoxin + CDP (R02024, EC 1.17.4.1). Catalysed by ribonucleoside-diphosphate reductase alpha chain: I137_02830, I137_13350; ribonucleoside-diphosphate reductase beta chain: I137_02825, I137_13355.
6. dCDP => dCTP. ATP + dCDP <=> ADP + dCTP (R02326, EC 2.7.4.6). Catalysed by nucleoside-diphosphate kinase: I137_01605.
7. New starting compound: UDP => dUDP. dUDP + Thioredoxin disulfide + H2O <=> Thioredoxin + UDP (R02018, EC 1.17.4.1). Catalysed by ribonucleoside-diphosphate reductase alpha chain: I137_02830, I137_13350; ribonucleoside-diphosphate reductase beta chain: I137_02825, I137_13355.
8. dUDP => dUTP. ATP + dUDP <=> ADP + dUTP (R02331, EC 2.7.4.6). Catalysed by nucleoside-diphosphate kinase: I137_01605.

## Adenine ribonucleotide degradation, AMP => Urate (module M00958, partly present)
1. AMP => IMP. Reaction R00181. No gene is listed for this step.
2. IMP => Inosine. IMP + H2O <=> Inosine + Orthophosphate (R01126, EC 3.1.3.5, 3.1.3.-). Catalysed by 5'-nucleotidase: I137_10380; 5'/3'-nucleotidase: surE (I137_13935); 5'-nucleotidase / UDP-sugar diphosphatase: ushA (I137_11245); GMP/IMP 5'-nucleotidase: I137_19520.
3. From the substrate of step 1: AMP => Adenosine. AMP + H2O <=> Adenosine + Orthophosphate (R00183, EC 3.1.3.5). Catalysed by 5'-nucleotidase: I137_10380; 5'/3'-nucleotidase: surE; 5'-nucleotidase / UDP-sugar diphosphatase: ushA.
4. Adenosine => Inosine. Adenosine + H2O <=> Inosine + Ammonia (R01560, EC 3.5.4.4). Catalysed by adenosine deaminase: I137_05920; purine-nucleoside/S-methyl-5'-thioadenosine phosphorylase / adenosine deaminase: I137_12790.
5. Inosine <=> Hypoxanthine. Inosine + Orthophosphate <=> Hypoxanthine + alpha-D-Ribose 1-phosphate (R01863, EC 2.4.2.1). Catalysed by purine-nucleoside phosphorylase: I137_02085; purine-nucleoside phosphorylase: deoD (I137_21785); purine-nucleoside/S-methyl-5'-thioadenosine phosphorylase / adenosine deaminase: I137_12790; purine/pyrimidine-nucleoside phosphorylase: I137_11730.
6. Hypoxanthine => Xanthine. Reaction R01768 or R01769. No gene is listed for this step.
7. Xanthine => Urate. Reaction R02103 or R02107. No gene is listed for this step.

## Guanine ribonucleotide degradation, GMP => Urate (module M00959, partly present)
1. GMP => Guanosine. GMP + H2O <=> Guanosine + Orthophosphate (R01227, EC 3.1.3.5, 3.1.3.-). Catalysed by 5'-nucleotidase: I137_10380; 5'/3'-nucleotidase: surE; 5'-nucleotidase / UDP-sugar diphosphatase: ushA; GMP/IMP 5'-nucleotidase: I137_19520.
2. Guanosine <=> Guanine. Guanosine + Orthophosphate <=> Guanine + alpha-D-Ribose 1-phosphate (R02147, EC 2.4.2.1). Catalysed by purine-nucleoside phosphorylase: I137_02085; purine-nucleoside phosphorylase: deoD; purine-nucleoside/S-methyl-5'-thioadenosine phosphorylase / adenosine deaminase: I137_12790; purine/pyrimidine-nucleoside phosphorylase: I137_11730.
3. Guanine => Xanthine. Reaction R01676. No gene is listed for this step.
4. Xanthine => Urate. Reaction R02103 or R02107. No gene is listed for this step.

## Further reactions
- 5-Hydroxyisourate => 5-Hydroxy-2-oxo-4-ureido-2,5-dihydro-1H-imidazole-5-carboxylate. 5-Hydroxyisourate + H2O <=> 5-Hydroxy-2-oxo-4-ureido-2,5-dihydro-1H-imidazole-5-carboxylate (R06601, EC 3.5.2.17). Catalysed by 5-hydroxyisourate hydrolase: I137_08910.
- (S)-Allantoin <=> Allantoate. (S)-Allantoin + H2O <=> Allantoate (R02425, EC 3.5.2.5). Catalysed by allantoinase: I137_11105.
- D-Ribose 5-phosphate => 5-Phospho-alpha-D-ribose 1-diphosphate. ATP + D-Ribose 5-phosphate <=> AMP + 5-Phospho-alpha-D-ribose 1-diphosphate (R01049, EC 2.7.6.1). Catalysed by ribose-phosphate pyrophosphokinase: I137_07210.
- 1-(5'-Phosphoribosyl)-5-amino-4-imidazolecarboxamide <=> 5-Amino-4-imidazolecarboxyamide. 1-(5'-Phosphoribosyl)-5-amino-4-imidazolecarboxamide + Diphosphate <=> 5-Amino-4-imidazolecarboxyamide + 5-Phospho-alpha-D-ribose 1-diphosphate (R04378, EC 2.4.2.7). Catalysed by adenine phosphoribosyltransferase: I137_11300.
- AMP => Adenine. AMP + H2O <=> Adenine + D-Ribose 5-phosphate (R00182, EC 3.2.2.4). Catalysed by AMP nucleosidase: I137_04030; pyrimidine/purine-5'-nucleotide nucleosidase: I137_14155.
- Hypoxanthine => IMP. IMP + Diphosphate <=> Hypoxanthine + 5-Phospho-alpha-D-ribose 1-diphosphate (R01132, EC 2.4.2.8). Catalysed by hypoxanthine phosphoribosyltransferase: I137_00830.
- Adenine <=> Deoxyadenosine. Deoxyadenosine + Orthophosphate <=> Adenine + 2-Deoxy-D-ribose 1-phosphate (R02557, EC 2.4.2.1). Catalysed by purine-nucleoside phosphorylase: I137_02085; purine-nucleoside phosphorylase: deoD.
- dAMP <=> dADP. ATP + dAMP <=> ADP + dADP (R01547, EC 2.7.4.3). Catalysed by adenylate kinase: adk.
- dAMP <=> Deoxyadenosine. dAMP + H2O <=> Deoxyadenosine + Orthophosphate (R02088, EC 3.1.3.5, 3.1.3.89). Catalysed by 5'-nucleotidase: I137_10380; 5'/3'-nucleotidase: surE; 5'-deoxynucleotidase: I137_02565; 5'-nucleotidase / UDP-sugar diphosphatase: ushA.
- Deoxyadenosine => Deoxyinosine. Deoxyadenosine + H2O <=> Deoxyinosine + Ammonia (R02556, EC 3.5.4.4). Catalysed by adenosine deaminase: I137_05920.
- Deoxyinosine <=> Hypoxanthine. Deoxyinosine + Orthophosphate <=> Hypoxanthine + 2-Deoxy-D-ribose 1-phosphate (R02748, EC 2.4.2.1). Catalysed by purine-nucleoside phosphorylase: I137_02085; purine-nucleoside phosphorylase: deoD.
- AMP <=> Adenine. AMP + Diphosphate <=> Adenine + 5-Phospho-alpha-D-ribose 1-diphosphate (R00190, EC 2.4.2.7). Catalysed by adenine phosphoribosyltransferase: I137_11300.
- Inosine <=> IMP. ATP + Inosine <=> ADP + IMP (R01131, EC 2.7.1.73). Catalysed by inosine kinase: I137_11260.
- Adenosine <=> Adenine. Adenosine + Orthophosphate <=> Adenine + alpha-D-Ribose 1-phosphate (R01561, EC 2.4.2.1). Catalysed by purine-nucleoside phosphorylase: I137_02085; purine-nucleoside phosphorylase: deoD; purine-nucleoside/S-methyl-5'-thioadenosine phosphorylase / adenosine deaminase: I137_12790; purine/pyrimidine-nucleoside phosphorylase: I137_11730.
- Xanthine => Xanthosine 5'-phosphate. Xanthosine 5'-phosphate + Diphosphate <=> Xanthine + 5-Phospho-alpha-D-ribose 1-diphosphate (R02142, EC 2.4.2.22, 2.4.2.8). Catalysed by hypoxanthine phosphoribosyltransferase: I137_00830; xanthine phosphoribosyltransferase: I137_12420.
- Xanthosine 5'-phosphate => Xanthosine. Xanthosine 5'-phosphate + H2O <=> Xanthosine + Orthophosphate (R02719, EC 3.1.3.5). Catalysed by 5'-nucleotidase: I137_10380; 5'/3'-nucleotidase: surE; 5'-nucleotidase / UDP-sugar diphosphatase: ushA.
- Xanthosine <=> Xanthine. Xanthosine + Orthophosphate <=> Xanthine + alpha-D-Ribose 1-phosphate (R02297, EC 2.4.2.1). Catalysed by purine-nucleoside phosphorylase: I137_02085; purine-nucleoside phosphorylase: deoD; purine/pyrimidine-nucleoside phosphorylase: I137_11730.
- Allantoate => (S)-Ureidoglycine. Allantoate + H2O <=> (S)-Ureidoglycine + Ammonia + CO2 (R02423, EC 3.5.3.9). Catalysed by allantoate deiminase: I137_11090.
- (S)-Ureidoglycine => (S)-Ureidoglycolate. (S)-Ureidoglycine + H2O <=> (S)-Ureidoglycolate + Ammonia (R05554, EC 3.5.3.26). Catalysed by (S)-ureidoglycine aminohydrolase: I137_11095.
- (S)-Ureidoglycolate <=> Urea + Glyoxylate. (S)-Ureidoglycolate <=> Glyoxylate + Urea (R00776, EC 4.3.2.3). Catalysed by ureidoglycolate lyase: I137_11140.
- Carbamoyl phosphate => HCO3- + Ammonia. ATP + Ammonia + HCO3- <=> ADP + Carbamoyl phosphate + H2O (R00150, EC 2.7.2.2). Catalysed by carbamate kinase: I137_11065, I137_21250.
- P1,P4-Bis(5'-adenosyl)tetraphosphate => ADP. P1,P4-Bis(5'-adenosyl)tetraphosphate + H2O <=> 2 ADP (R00125, EC 3.6.1.41). Catalysed by bis(5'-nucleosyl)-tetraphosphatase (symmetrical): apaH (I137_00410).
- ATP => AMP. ATP + H2O <=> AMP + Diphosphate (R00087, EC 3.6.1.9). Catalysed by nucleoside triphosphate diphosphatase: mazG (I137_14065).
- ATP => 3',5'-Cyclic AMP. ATP <=> 3',5'-Cyclic AMP + Diphosphate (R00089, EC 4.6.1.1). Catalysed by adenylate cyclase, class 1: cyaA (I137_16720).
- 3',5'-Cyclic AMP => AMP. 3',5'-Cyclic AMP + H2O <=> AMP (R00191, EC 3.1.4.53). Catalysed by 3',5'-cyclic-AMP phosphodiesterase: I137_15240.
- ATP => dATP. ATP + Formate <=> dATP + CO2 + H2O (R11634, EC 1.1.98.6). Catalysed by ribonucleoside-triphosphate reductase (formate): I137_21190.
- GMP => IMP. IMP + Ammonia + NADP+ <=> GMP + NADPH + H+ (R01134, EC 1.7.1.7). Catalysed by GMP reductase: I137_00675.
- GMP <=> Guanosine. ATP + Guanosine <=> ADP + GMP (R01228, EC 2.7.1.73). Catalysed by inosine kinase: I137_11260.
- Guanine => GMP. GMP + Diphosphate <=> Guanine + 5-Phospho-alpha-D-ribose 1-diphosphate (R01229, EC 2.4.2.22, 2.4.2.8). Catalysed by hypoxanthine phosphoribosyltransferase: I137_00830; xanthine phosphoribosyltransferase: I137_12420.
- dGTP => dGMP. dGTP + H2O <=> dGMP + Diphosphate (R01855, EC 3.6.1.-). Catalysed by XTP/dITP diphosphohydrolase: I137_14835.
- dGMP <=> Deoxyguanosine. dGMP + H2O <=> Deoxyguanosine + Orthophosphate (R01968, EC 3.1.3.5, 3.1.3.89). Catalysed by 5'-nucleotidase: I137_10380; 5'/3'-nucleotidase: surE; 5'-deoxynucleotidase: I137_02565; 5'-nucleotidase / UDP-sugar diphosphatase: ushA.
- dGMP <=> dGDP. ATP + dGMP <=> ADP + dGDP (R02090, EC 2.7.4.8). Catalysed by guanylate kinase: gmk.
- N6-Succino-2-amino-2'-deoxyadenylate => dZMP. N6-Succino-2-amino-2'-deoxyadenylate <=> dZMP + Fumarate (R12851, EC 4.3.2.2). Catalysed by adenylosuccinate lyase: I137_04750.
- dZMP => dZDP. dZMP + ATP <=> dZDP + ADP (R12852, EC 2.7.4.8). Catalysed by guanylate kinase: gmk.
- dZDP => dZTP. dZDP + ATP <=> dZTP + ADP (R12853, EC 2.7.4.6). Catalysed by nucleoside-diphosphate kinase: I137_01605.
- Deoxyguanosine <=> Guanine. Deoxyguanosine + Orthophosphate <=> Guanine + 2-Deoxy-D-ribose 1-phosphate (R01969, EC 2.4.2.1). Catalysed by purine-nucleoside phosphorylase: I137_02085; purine-nucleoside phosphorylase: deoD.
- dGTP => Deoxyguanosine. dGTP + H2O <=> Deoxyguanosine + Triphosphate (R01856, EC 3.1.5.1). Catalysed by dGTPase: dgt (I137_01010).
- GTP => GMP. GTP + H2O <=> GMP + Diphosphate (R00426, EC 3.6.1.9). Catalysed by nucleoside triphosphate diphosphatase: mazG.
- GTP => Guanosine 3'-diphosphate 5'-triphosphate. ATP + GTP <=> AMP + Guanosine 3'-diphosphate 5'-triphosphate (R00429, EC 2.7.6.5). Catalysed by GTP pyrophosphokinase: relA (I137_14100); GTP diphosphokinase / guanosine-3',5'-bis(diphosphate) 3'-diphosphatase: I137_18330.
- Guanosine 3'-diphosphate 5'-triphosphate <=> Guanosine 3',5'-bis(diphosphate). Guanosine 3'-diphosphate 5'-triphosphate + H2O <=> Guanosine 3',5'-bis(diphosphate) + Orthophosphate (R03409, EC 3.6.1.11, 3.6.1.40). Catalysed by exopolyphosphatase / guanosine-5'-triphosphate,3'-diphosphate pyrophosphatase: I137_01695, I137_16840.
- Guanosine 3',5'-bis(diphosphate) <=> GDP. Guanosine 3',5'-bis(diphosphate) + H2O <=> GDP + Diphosphate (R00336, EC 3.1.7.2). Catalysed by GTP diphosphokinase / guanosine-3',5'-bis(diphosphate) 3'-diphosphatase: I137_18330.
- GTP => 3',5'-Cyclic GMP. GTP <=> 3',5'-Cyclic GMP + Diphosphate (R00434, EC 4.6.1.1). Catalysed by adenylate cyclase, class 1: cyaA.
- GTP => dGTP. GTP + Formate <=> dGTP + CO2 + H2O (R11633, EC 1.1.98.6). Catalysed by ribonucleoside-triphosphate reductase (formate): I137_21190.
- ITP => IDP. ITP + H2O <=> IDP + Orthophosphate (R00719, EC 3.6.1.73). Catalysed by inosine/xanthosine triphosphatase: yjjX (I137_21835).
- IDP <=> ITP. ATP + IDP <=> ADP + ITP (R00722, EC 2.7.4.6). Catalysed by nucleoside-diphosphate kinase: I137_01605.
- ITP => IMP. ITP + H2O <=> IMP + Diphosphate (R00720, EC 3.6.1.66). Catalysed by XTP/dITP diphosphohydrolase: I137_14835; nucleoside triphosphate diphosphatase: mazG.
- ADP-ribose => D-Ribose 5-phosphate. ADP-ribose + H2O <=> AMP + D-Ribose 5-phosphate (R01054, EC 3.6.1.13, 3.6.1.-). Catalysed by ADP-ribose diphosphatase: nudF (I137_15250); ADP compounds hydrolase: nudE (I137_19530).
- alpha-D-Ribose 1-phosphate <=> D-Ribose 5-phosphate (R01057, EC 5.4.2.2, 5.4.2.7). Catalysed by phosphoglucomutase: I137_10295; phosphopentomutase: I137_21780.
- XTP => Xanthosine 5'-phosphate. XTP + H2O <=> Xanthosine 5'-phosphate + Diphosphate (R02720, EC 3.6.1.66). Catalysed by XTP/dITP diphosphohydrolase: I137_14835.
- dIDP <=> dITP. ATP + dIDP <=> ADP + dITP (R03530, EC 2.7.4.6). Catalysed by nucleoside-diphosphate kinase: I137_01605.
- dITP => 2'-Deoxyinosine 5'-phosphate. dITP + H2O <=> 2'-Deoxyinosine 5'-phosphate + Diphosphate (R03531, EC 3.6.1.66). Catalysed by XTP/dITP diphosphohydrolase: I137_14835.
- 3'-AMP => Adenosine. 3'-AMP + H2O <=> Adenosine + Orthophosphate (R01562, EC 3.1.3.6). Catalysed by 5'/3'-nucleotidase: surE.
- Guanosine 3'-phosphate => Guanosine. Guanosine 3'-phosphate + H2O <=> Guanosine + Orthophosphate (R02148, EC 3.1.3.6). Catalysed by 5'/3'-nucleotidase: surE.
- Sulfate => Adenylyl sulfate. ATP + Sulfate <=> Diphosphate + Adenylyl sulfate (R00529, EC 2.7.7.4). Catalysed by sulfate adenylyltransferase subunit 1: cysN (I137_13970).
- Adenylyl sulfate => 3'-Phosphoadenylyl sulfate. ATP + Adenylyl sulfate <=> ADP + 3'-Phosphoadenylyl sulfate (R00509, EC 2.7.1.25). Catalysed by adenylylsulfate kinase: I137_13965.

## Modules complete in this genome
- De novo purine biosynthesis, PRPP + glutamine => IMP (M00048)
- Adenine ribonucleotide biosynthesis, IMP => ADP,ATP (M00049)
- Guanine ribonucleotide biosynthesis, IMP => GDP,GTP (M00050)
- Deoxyribonucleotide biosynthesis, ADP/GDP/CDP/UDP => dATP/dGTP/dCTP/dUTP (M00053)
- PRPP biosynthesis, ribose-5P => PRPP (M00005)
